L-citrulline biosynthesis in Pseudomonas putida KT2440
Subsystem of RA11 (SystemsBioinformatics/pub-data), a genome-scale metabolic model of Pseudomonas putida KT2440. It holds 4 reactions and 6 genes.

- 2-oxoglutarate + L-ornithine ⇌ L-glutamate + L-glutamate-5-semialdehyde in the system. ornithine aminotransferase;ornithine delta-aminotransferase;ornithine-delta-aminotransferase;ornithine delta-transaminase (EC 2.6.1.13), encoded by PP_0372 or PP_4481.
- ATP + L-glutamate → ADP + gamma-L-glutamyl 5-phosphate in the system. glutamate 5-kinase;gamma-glutamyl kinase (EC 2.7.2.11), encoded by PP_0691.
- gamma-L-glutamyl 5-phosphate + NADPH + H+ → L-glutamate-5-semialdehyde + NADP+ + phosphate in the system. glutamate-5-semialdehyde dehydrogenase;gamma-glutamyl phosphate reductase (EC 1.2.1.41), encoded by PP_4811.
- carbamoyl phosphate + L-ornithine ⇌ L-citrulline + H+ + phosphate in the system. ornithine carbamoyltransferase;ornithine carbamoyltransferase, catabolic;L-ornithine carbamoyltransferase (EC 2.1.3.3), encoded by PP_1000 or PP_1079.